Folate biosynthesis - Corynebacterium pseudotuberculosis FRC41
KEGG pathway cpu00790
Organism: Corynebacterium pseudotuberculosis FRC41 (Prokaryotes > Bacteria > Actinomycetota > Corynebacterium)
The steps and any description are KEGG's general ones. This genome's genes are matched to them by orthology.
Class: Metabolism > Metabolism of cofactors and vitamins

Tetrahydrofolate biosynthesis, GTP => THF (module M00126, partly present):
1) GTP => Formamidopyrimidine nucleoside triphosphate. GTP + H2O <=> Formamidopyrimidine nucleoside triphosphate (R00428, EC 3.5.4.16). Catalysed by GTP cyclohydrolase IA: folE (CPFRC_09075).
2) Formamidopyrimidine nucleoside triphosphate => 2,5-Diaminopyrimidine nucleoside triphosphate. Formamidopyrimidine nucleoside triphosphate + H2O <=> 2,5-Diaminopyrimidine nucleoside triphosphate + Formate (R05046, EC 3.5.4.16). Catalysed by GTP cyclohydrolase IA: folE.
3) 2,5-Diaminopyrimidine nucleoside triphosphate <=> 2,5-Diamino-6-(5'-triphosphoryl-3',4'-trihydroxy-2'-oxopentyl)-amino-4-oxopyrimidine (R05048, EC 3.5.4.16). Catalysed by GTP cyclohydrolase IA: folE.
4) 2,5-Diamino-6-(5'-triphosphoryl-3',4'-trihydroxy-2'-oxopentyl)-amino-4-oxopyrimidine => 7,8-Dihydroneopterin 3'-triphosphate. 7,8-Dihydroneopterin 3'-triphosphate + H2O <=> 2,5-Diamino-6-(5'-triphosphoryl-3',4'-trihydroxy-2'-oxopentyl)-amino-4-oxopyrimidine (R04639, EC 3.5.4.16). Catalysed by GTP cyclohydrolase IA: folE.
5) 7,8-Dihydroneopterin 3'-triphosphate => Dihydroneopterin phosphate. Reaction R04638. No gene is listed for this step.
6) Dihydroneopterin phosphate => 7,8-Dihydroneopterin. Reaction R04621. No gene is listed for this step.
7) 7,8-Dihydroneopterin => 6-(Hydroxymethyl)-7,8-dihydropterin. 7,8-Dihydroneopterin <=> Glycolaldehyde + 6-(Hydroxymethyl)-7,8-dihydropterin (R03504, EC 4.1.2.25). Catalysed by 7,8-dihydroneopterin aldolase/epimerase/oxygenase: folB (CPFRC_09065).
8) 6-(Hydroxymethyl)-7,8-dihydropterin => 6-Hydroxymethyl-7,8-dihydropterin diphosphate. ATP + 6-(Hydroxymethyl)-7,8-dihydropterin <=> AMP + 6-Hydroxymethyl-7,8-dihydropterin diphosphate (R03503, EC 2.7.6.3). Catalysed by 2-amino-4-hydroxy-6-hydroxymethyldihydropteridine diphosphokinase: folK (CPFRC_09060).
9) From the product of step 7: 6-(Hydroxymethyl)-7,8-dihydropterin => Dihydropteroate. 6-(Hydroxymethyl)-7,8-dihydropterin + 4-Aminobenzoate <=> Dihydropteroate + H2O (R03066, EC 2.5.1.15). Catalysed by dihydropteroate synthase: folP (CPFRC_09070).
10) From the product of step 8: 6-Hydroxymethyl-7,8-dihydropterin diphosphate => Dihydropteroate. 6-Hydroxymethyl-7,8-dihydropterin diphosphate + 4-Aminobenzoate <=> Diphosphate + Dihydropteroate (R03067, EC 2.5.1.15). Catalysed by dihydropteroate synthase: folP.
11) Dihydropteroate => Dihydrofolate. ATP + Dihydropteroate + L-Glutamate <=> ADP + Orthophosphate + Dihydrofolate (R02237, EC 6.3.2.12, 6.3.2.17). Catalysed by dihydrofolate synthase / folylpolyglutamate synthase: CPFRC_08020.
12) Dihydrofolate <=> Tetrahydrofolate. Tetrahydrofolate + NAD+ <=> Dihydrofolate + NADH + H+ (R00936, EC 1.5.1.3). Catalysed by dihydrofolate reductase: CPFRC_03180. Alternatively: Tetrahydrofolate + NADP+ <=> Dihydrofolate + NADPH + H+ (R00939, EC 1.5.1.3). Catalysed by dihydrofolate reductase: CPFRC_03180.

Further reactions:
* GTP => 2,5-Diamino-6-(5-phospho-D-ribosylamino)pyrimidin-4(3H)-one. GTP + 4 H2O <=> Formate + 2,5-Diamino-6-(5-phospho-D-ribosylamino)pyrimidin-4(3H)-one + 2 Orthophosphate (R00425, EC 3.5.4.25). Catalysed by 3,4-dihydroxy 2-butanone 4-phosphate synthase / GTP cyclohydrolase II: CPFRC_05620.
* Adenylated molybdopterin => Molybdoenzyme molybdenum cofactor. Adenylated molybdopterin + Molybdate <=> Molybdoenzyme molybdenum cofactor + AMP + H2O (R09735, EC 2.10.1.1). Catalysed by molybdopterin molybdotransferase: CPFRC_03365.
* 7,8-Dihydroneopterin => 7,8-Dihydroxanthopterin. 7,8-Dihydroneopterin + Oxygen <=> 7,8-Dihydroxanthopterin + Formate + Glycolaldehyde (R11037, EC 1.13.11.81). Catalysed by 7,8-dihydroneopterin aldolase/epimerase/oxygenase: folB.
* 7,8-Dihydroneopterin <=> 7,8-Dihydromonapterin (R11073, EC 5.1.99.8). Catalysed by 7,8-dihydroneopterin aldolase/epimerase/oxygenase: folB.
* Dihydrofolate <=> Folate. Dihydrofolate + NAD+ <=> Folate + NADH + H+ (R02235, EC 1.5.1.3). Catalysed by dihydrofolate reductase: CPFRC_03180.
* Folate => Tetrahydrofolate. Tetrahydrofolate + 2 NAD+ <=> Folate + 2 NADH + 2 H+ (R00937, EC 1.5.1.3). Catalysed by dihydrofolate reductase: CPFRC_03180.
* Tetrahydrofolate <=> THF-L-glutamate. ATP + Tetrahydrofolate + L-Glutamate <=> ADP + Orthophosphate + THF-L-glutamate (R00942, EC 6.3.2.17). Catalysed by dihydrofolate synthase / folylpolyglutamate synthase: CPFRC_08020.
* Folate => Tetrahydrofolate. Tetrahydrofolate + 2 NADP+ <=> Folate + 2 NADPH + 2 H+ (R00940, EC 1.5.1.3). Catalysed by dihydrofolate reductase: CPFRC_03180.
* Dihydrofolate <=> Folate. Dihydrofolate + NADP+ <=> Folate + NADPH + H+ (R02236, EC 1.5.1.3). Catalysed by dihydrofolate reductase: CPFRC_03180.
* 7,8-Dihydrobiopterin => Tetrahydrobiopterin. Tetrahydrobiopterin + NADP+ <=> 7,8-Dihydrobiopterin + NADPH + H+ (R11765, EC 1.5.1.3). Catalysed by dihydrofolate reductase: CPFRC_03180.
* Chorismate => 4-Amino-4-deoxychorismate. Chorismate + L-Glutamine <=> 4-Amino-4-deoxychorismate + L-Glutamate (R01716, EC 2.6.1.85). Catalysed by para-aminobenzoate synthetase: pabB (CPFRC_08045).
* 4-Amino-4-deoxychorismate => 4-Aminobenzoate. 4-Amino-4-deoxychorismate <=> 4-Aminobenzoate + Pyruvate (R05553, EC 4.1.3.38). Catalysed by 4-amino-4-deoxychorismate lyase: CPFRC_08705.
* THF-polyglutamate <=> THF-polyglutamate. ATP + THF-polyglutamate(n) + L-Glutamate <=> ADP + Orthophosphate + THF-polyglutamate(n+1) (R04241, EC 6.3.2.17). Catalysed by dihydrofolate synthase / folylpolyglutamate synthase: CPFRC_08020.
